Lysine degradation in Moraxella catarrhalis (strain RH4)
Subsystem of Path2Models BMID000000141520, a genome-scale metabolic model of Moraxella catarrhalis (strain RH4). It holds 11 reactions and 7 genes.
The model assigns no subsystems; reactions are grouped by the KEGG pathway of their KEGG reaction, so a group may be only a fragment of its pathway. Arrows are two-way because the pipeline did not curate directions.

1. (S)-3-Hydroxybutanoyl-CoA hydro-lyase (MNXR1863_i), EC 4.2.1.-, 4.2.1.116, 4.2.1.17, 4.2.1.55
   H2O + crotonoyl-CoA(4-) <=> (S)-3-hydroxybutanoyl-CoA(4-)  (intracellular)
   Genes: MCR_0091

2. (S)-3-Hydroxybutanoyl-CoA:NAD+ oxidoreductase (MNXR2899_i), EC 1.1.1.157, 1.1.1.211, 1.1.1.35
   H(+) + NADH(2-) + acetoacetyl-CoA(4-) <=> (S)-3-hydroxybutanoyl-CoA(4-) + NAD(+)  (intracellular)
   Genes: MCR_0091

3. 4-Trimethylammoniobutanal:NAD+ 1-oxidoreductase (MNXR6959_i), EC 1.2.1.3, 1.2.1.47
   H2O + NAD(+) + 4-trimethylammoniobutanal <=> 2 H(+) + NADH(2-) + 4-(trimethylammonio)butanoate  (intracellular)
   Genes: MCR_0557

4. N6-(L-1,3-Dicarboxypropyl)-L-lysine:NAD+ oxidoreductase (L-lysine-forming) (MNXR4761_i), EC 1.5.1.7
   H2O + L-saccharopine + NAD(+) <=> H(+) + NADH(2-) + 2-oxoglutarate + L-lysinium(1+)  (intracellular)
   Genes: MetaCyc_GHBK_927_MONOMER

5. L-Lysine 2,3-aminomutase (MNXR3345_i), EC 5.4.3.2
   L-lysinium(1+) <=> (3S)-3,6-diammoniohexanoate  (intracellular)
   Genes: MetaCyc_GHBK_444_MONOMER

6. (3S)-3,6-Diaminohexanoate 5,6-aminomutase (MNXR6765_i), EC 5.4.3.3
   (3S)-3,6-diammoniohexanoate <=> (3S,5S)-3,5-diammoniohexanoate  (intracellular)

7. L-erythro-3,5-diaminohexanoate:NAD+ oxidoreductase (deaminating) (MNXR7279_i), EC 1.4.1.11, 1.4.1.-
   H(+) + NADH(2-) + NH4(+) + (5S)-5-amino-3-oxohexanoic acid zwitterion <=> (3S,5S)-3,5-diammoniohexanoate + H2O + NAD(+)  (intracellular)

8. Acetyl-CoA:acetyl-CoA C-acetyltransferase (MNXR341_i), EC 2.3.1.16, 2.3.1.9
   CoA + acetoacetyl-CoA(4-) <=> 2 acetyl-CoA(4-)  (intracellular)
   Genes: MCR_0459

9. 2-Oxoadipate:lipoamde 2-oxidoreductase(decarboxylating and acceptor-succinylating) (MNXR48472_i), EC 1.2.4.2
   2 H(+) + 2-oxoadipate(2-) + Enzyme N6-(lipoyl)lysine <=> CO(2) + [Dihydrolipoyllysine-residue succinyltransferase] S-glutaryldihydrolipoyllysine  (intracellular)
   Genes: MCR_0071

10. Glutaryl-CoA:dihydrolipoamide S-succinyltransferase (MNXR15077_i), EC 2.3.1.61
   dihydrolipoylprotein + glutaryl-CoA(5-) <=> CoA + [Dihydrolipoyllysine-residue succinyltransferase] S-glutaryldihydrolipoyllysine  (intracellular)
   Genes: MCR_0072

11. L-3-Aminobutyryl-CoA ammonia-lyase (MNXR8615_i), EC 4.3.1.14
   NH4(+) + crotonoyl-CoA(4-) <=> L-3-aminobutanoyl-CoA(3-)  (intracellular)

Genes: MCR_0091, MCR_0459, MCR_0071, MCR_0557, MCR_0072, MetaCyc_GHBK_927_MONOMER, MetaCyc_GHBK_444_MONOMER